AGORA2 Escherichia coli O104 H4 str ON2011: Inositol phosphate metabolism
Organism: Escherichia coli O104 H4 str ON2011
11 reactions and 10 genes.

1. 1-Phosphatidyl-1D-Myo-Inositol-3, 4-Bisphosphate 4-Phosphohydrolase, EC 3.1.3.66
   H2O + 1-phosphatidyl-1D-myo-inositol 3,4-bisphosphate(5-) => 1-phosphatidyl-1D-myo-inositol 3-phosphate(3-) + phosphate  (cytosol)
   Genes: O79_RS0118000
   Rhea 17196; KEGG R07299

2. Inositol-1, 4, 5-Trisphosphate 3-Kinase
   ATP + 1D-myo-inositol 1,4,5-trisphosphate(6-) => ADP + H+ + 1D-myo-inositol 1,3,4,5-tetrakisphosphate(8-)  (cytosol)
   Genes: O79_RS0112260 or WP_000570540.1
   MetaNetX MNXR101564

3. Inositol-1, 3, 4, 5-Trisphosphate 5-Phosphatase
   H2O + 1D-myo-inositol 1,3,4,5-tetrakisphosphate(8-) => 1D-myo-inositol 1,3,4-trisphosphate(6-) + phosphate  (cytosol)
   Genes: WP_000589423.1
   MetaNetX MNXR100889

4. Inositol-1, 4, 5-Trisphosphate 5-Phosphatase
   H2O + 1D-myo-inositol 1,4,5-trisphosphate(6-) => (1R,2R,3R,4R,5R,6S)-2,3,5,6-tetrahydroxy-4-(phosphonatooxy)cyclohexyl phosphate + phosphate  (cytosol)
   Genes: WP_000589423.1
   MetaNetX MNXR101565

5. Myo-Inositol 1-Phosphatase, EC 3.1.3.25
   H2O + 1D-myo-inositol 1-phosphate(2-) => myo-inositol + phosphate  (cytosol)
   Genes: O79_RS0102240
   Rhea 27673; KEGG R01185; MetaNetX MNXR101570

6. Inositol-3, 4-Bisphosphate 4-Phosphatase, EC 3.1.3.66
   H2O + 1D-myo-Inositol 3,4-bisphosphate => 1D-myo-inositol 3-phosphate(2-) + phosphate  (cytosol)
   Genes: O79_RS0118000
   MetaNetX MNXR100776

7. Myo-Inositol 3-Phosphatase, EC 3.1.3.25
   H2O + 1D-myo-inositol 3-phosphate(2-) => myo-inositol + phosphate  (cytosol)
   Genes: O79_RS0102240
   Rhea 30742; KEGG R01187; MetaNetX MNXR101574

8. Myo-Inositol 4-Phosphatase, EC 3.1.3.25
   H2O + 1D-myo-inositol 4-phosphate(2-) => myo-inositol + phosphate  (cytosol)
   Genes: O79_RS0102240
   Rhea 30738; KEGG R01186; MetaNetX MNXR101579

9. myo-Inositol-hexakisphosphate 6-phosphohydrolase
   H2O + myo-inositol hexakisphosphate(12-) <=> myo-inositol 1,3,4,5,6-pentakisphosphate(10-) + phosphate  (cytosol)
   Genes: O79_RS0117070 or WP_001132955.1

10. Phosphatidylinositol-3,4,5-trisphosphate 3-phosphohydrolase
   H2O + 1-phosphatidyl-1D-myo-inositol 3,4,5-trisphosphate(7-) <=> phosphatidylinositol 4,5-bisphosphate + phosphate  (cytosol)
   Genes: WP_000491522.1

11. ATP:1-phosphatidyl-1D-myo-inositol-4-phosphate 5-phosphotransferase
   ATP + 1-phosphatidyl-1D-myo-inositol 4-phosphate(3-) <=> ADP + H+ + phosphatidylinositol 4,5-bisphosphate  (cytosol)
   Genes: WP_000818618.1 or WP_000193393.1

Genes: O79_RS0118000, WP_000589423.1, O79_RS0112260, WP_000570540.1, O79_RS0102240, O79_RS0117070, WP_001132955.1, WP_000491522.1, WP_000818618.1, WP_000193393.1